gaz_fluxes_update (AzizBenA/iABA974_SoF1_GEM): Citric Acid Cycle
Organism: an organism or community that the file does not name
15 reactions and 18 genes.
The model file names no subsystems; reactions are grouped by the subsystem or pathway that their identifiers have in BiGG, VMH, KEGG or MetaCyc, so a group may be only a fragment of its pathway.

- Coenzyme A + S Succinyldihydrolipoamide => Dihydrolipoamide + Succinyl-CoA in the cytosol. Oxoglutarate dehydrogenase (dihydrolipoamide S-succinyltransferase) (EC 2.3.1.61), encoded by AAFOLC_06725.
- ATP + Coenzyme A + Succinate <=> ADP + Phosphate + Succinyl-CoA in the cytosol. Succinyl-CoA synthetase (ADP-forming) (EC 6.2.1.5), encoded by AAFOLC_06705 or AAFOLC_06710 or AAFOLC_20410 or AAFOLC_20415 or (AAFOLC_06710 and AAFOLC_20415) or (AAFOLC_20410 and AAFOLC_20415).
- Flavin adenine dinucleotide reduced + Fumarate => Flavin adenine dinucleotide oxidized + Succinate in the cytosol. FRD (EC 1.3.5.1), encoded by AAFOLC_10150.
- 2-Demethylmenaquinol 8 + Fumarate => 2-Demethylmenaquinone 8 + Succinate in the cytosol. Fumarate reductase (EC 1.3.99.1), no gene assigned.
- Fumarate + H2O <=> L-Malate in the cytosol. Fumarase (EC 4.2.1.2), encoded by AAFOLC_13790.
- L-Malate + Nicotinamide adenine dinucleotide <=> H+ + Nicotinamide adenine dinucleotide - reduced + Oxaloacetate in the cytosol. Malate dehydrogenase (EC 1.1.1.299, 1.1.1.37), encoded by AAFOLC_06700 or AAFOLC_13815.
- Acetyl-CoA + H2O + Oxaloacetate => Citrate + Coenzyme A + H+ in the cytosol. Citrate synthase (EC 2.3.3.1, 2.3.3.16, 2.3.3.3), encoded by AAFOLC_15745.
- Citrate <=> Isocitrate in the cytosol. Aconitate hydratase (EC 4.2.1.3), encoded by AAFOLC_09635.
- Cis-Aconitate + H2O <=> Isocitrate in the cytosol. Aconitase (half-reaction B, Isocitrate hydro-lyase) (EC 4.2.1.3), encoded by AAFOLC_09635.
- Isocitrate + Nicotinamide adenine dinucleotide phosphate <=> 2-Oxoglutarate + CO2 + Nicotinamide adenine dinucleotide phosphate - reduced in the cytosol. Isocitrate dehydrogenase (NADP) (EC 1.1.1.42), encoded by AAFOLC_16700.
- 2-Oxoglutarate + Coenzyme A + Nicotinamide adenine dinucleotide => CO2 + Nicotinamide adenine dinucleotide - reduced + Succinyl-CoA in the cytosol. 2-Oxogluterate dehydrogenase (EC 1.2.1.52, 1.2.4.2, 1.8.1.4, 2.3.1.61), encoded by AAFOLC_06725 or (AAFOLC_06715 and AAFOLC_06725) or (AAFOLC_02010 and AAFOLC_06715 and AAFOLC_06725).
- 2-Oxoglutarate + H+ => CO2 + Succinic semialdehyde in the cytosol. 2 oxoglutarate decarboxylase (EC 4.1.1.71), encoded by AAFOLC_18280.
- Citrate <=> Cis-Aconitate + H2O in the cytosol. Aconitase (half-reaction A, Citrate hydro-lyase) (EC 4.2.1.3), encoded by AAFOLC_09635.
- Citrate => Acetate + Oxaloacetate in the cytosol. Citrate lyase (EC 4.1.3.6), encoded by AAFOLC_04725 or AAFOLC_05070 or AAFOLC_16780.
- Flavin adenine dinucleotide reduced + Fumarate => Flavin adenine dinucleotide oxidized + Succinate in the cytosol. Succinate dehydrogenase (EC 1.3.5.1), encoded by AAFOLC_10150.